One subsystem of 2702.488 (emmamglass/bacterialvaginosis_interactions), a genome-scale metabolic model of Gardnerella vaginalis: 4 reactions and 3 genes.
The model file names no subsystems; reactions are grouped by the subsystem or pathway that their identifiers have in BiGG, VMH, KEGG or MetaCyc, so a group may be only a fragment of its pathway.
Gene identifiers with a prefix, such as sbr:SY1_23010, appear to be sequence matches in KEGG and can belong to other species.

1. ATP:riboflavin 5'-phosphotransferase, EC 2.7.1.26
   Riboflavin + ATP ⇌ FMN + ADP  (cytosol)
   Genes: sbr:SY1_23010 or gvh:HMPREF9231_1208

2. ATP:FMN adenylyltransferase, EC 2.7.7.2
   ATP + FMN → FAD + PPi  (cytosol)
   Genes: sbr:SY1_23010 or gvh:HMPREF9231_1208

3. 5-amino-6-(5-phosphoribitylamino)uracil phosphatase, EC 3.1.3.-, 3.1.3.104
   5-Amino-6--5-phosphoribitylaminouracil + H2O → 4--1-D-Ribitylamino-5-aminouracil + Phosphate  (cytosol)
   Genes: clt:CM240_0372

4. FAD nucleotidohydrolase, EC 3.6.1.18, 3.6.1.9
   FAD + H2O → FMN + AMP + 2 H+  (cytosol)

Subsystem: Riboflavin metabolism